Cardiolipin Biosynthesis CL(16:0/22:5(4Z,7Z,10Z,13Z,16Z)/22:5(7Z,10Z,13Z,16Z,19Z)/18:1(9Z)) (SMP0068838, PW069851)

Organism: Mus musculus
Category: Metabolic

Description:
Cardiolipin (CL) is an important component of the inner mitochondrial membrane where it constitutes about 20% of the total lipid composition. It is essential for the optimal function of numerous enzymes that are involved in mitochondrial energy metabolism (Wikipedia). Cardiolipin biosynthesis occurs mainly in the mitochondria, but there also exists an alternative synthesis route for CDP-diacylglycerol that takes place in the endoplasmic reticulum. This second route may supplement this pathway. All membrane-localized enzymes are coloured dark green in the image. First, dihydroxyacetone phosphate (or glycerone phosphate) from glycolysis is used by the cytosolic enzyme glycerol-3-phosphate dehydrogenase [NAD(+)] to synthesize sn-glycerol 3-phosphate. Second, the mitochondrial outer membrane enzyme glycerol-3-phosphate acyltransferase esterifies an acyl-group to the sn-1 position of sn-glycerol 3-phosphate to form 1-acyl-sn-glycerol 3-phosphate (lysophosphatidic acid or LPA). Third, the enzyme 1-acyl-sn-glycerol-3-phosphate acyltransferase converts LPA into phosphatidic acid (PA or 1,2-diacyl-sn-glycerol 3-phosphate) by esterifying an acyl-group to the sn-2 position of the glycerol backbone. PA is then transferred to the inner mitochondrial membrane to continue cardiolipin synthesis. Fourth, magnesium-dependent phosphatidate cytidylyltransferase catalyzes the conversion of PA into CDP-diacylglycerol. Fifth, CDP-diacylglycerol--glycerol-3-phosphate 3-phosphatidyltransferase synthesizes phosphatidylglycerophosphate (PGP). Sixth, phosphatidylglycerophosphatase and protein-tyrosine phosphatase dephosphorylates PGP to form phosphatidylglycerol (PG). Last, cardiolipin synthase catalyzes the synthesis of cardiolipin by transferring a phosphatidyl group from a second CDP-diacylglycerol to PG. It requires a divalent metal cation cofactor.

Reactions:
1. NADH + Dihydroxyacetone phosphate + Hydrogen Ion => NAD + Glycerol 3-phosphate; catalysed by Glycerol-3-phosphate dehydrogenase [NAD(+)], cytoplasmic (Gpd1)
2. Palmityl-CoA + Glycerol 3-phosphate => Coenzyme A + LPA(16:0/0:0); catalysed by Glycerol-3-phosphate acyltransferase 1, mitochondrial (Gpam)
3. Osbondoyl-CoA + LPA(16:0/0:0) => Coenzyme A + PA(16:0/22:5(4Z,7Z,10Z,13Z,16Z)); catalysed by 1-acyl-sn-glycerol-3-phosphate acyltransferase epsilon (Agpat5)
4. Transport: PA(16:0/22:5(4Z,7Z,10Z,13Z,16Z)) [Mitochondrial Outer Membrane] => PA(16:0/22:5(4Z,7Z,10Z,13Z,16Z)) [Mitochondrial Inner Membrane]
5. PA(16:0/22:5(4Z,7Z,10Z,13Z,16Z)) + Cytidine triphosphate => CDP-DG(16:0/22:5(4Z,7Z,10Z,13Z,16Z)) + Pyrophosphate; catalysed by Phosphatidate cytidylyltransferase 2 (Cds2); EC 2.7.7.41
6. CDP-DG(16:0/22:5(4Z,7Z,10Z,13Z,16Z)) + Glycerol 3-phosphate => Cytidine monophosphate + PGP(16:0/22:5(4Z,7Z,10Z,13Z,16Z)); catalysed by CDP-diacylglycerol--glycerol-3-phosphate 3-phosphatidyltransferase, mitochondrial (Pgs1); EC 2.7.8.5
7. Water + PGP(16:0/22:5(4Z,7Z,10Z,13Z,16Z)) => PG(16:0/22:5(4Z,7Z,10Z,13Z,16Z)) + Phosphate; catalysed by Phosphatidylglycerophosphatase and protein-tyrosine phosphatase 1 (Ptpmt1)
8. CDP-DG(22:5(7Z,10Z,13Z,16Z,19Z)/18:1(9Z)) + PG(16:0/22:5(4Z,7Z,10Z,13Z,16Z)) => CL(16:0/22:5(4Z,7Z,10Z,13Z,16Z)/22:5(7Z,10Z,13Z,16Z,19Z)/18:1(9Z)) + Cytidine monophosphate; catalysed by Cardiolipin synthase (CMP-forming) (Crls1)

Linked pathways:
Glycolysis via Dihydroxyacetone phosphate

Proteins:
Glycerol-3-phosphate acyltransferase 1, mitochondrial (Gpam, Q61586); Phosphatidylglycerophosphatase and protein-tyrosine phosphatase 1 (Ptpmt1, Q66GT5); CDP-diacylglycerol--glycerol-3-phosphate 3-phosphatidyltransferase, mitochondrial (Pgs1, Q8BHF7); Phosphatidate cytidylyltransferase 2 (Cds2, Q99L43); 1-acyl-sn-glycerol-3-phosphate acyltransferase epsilon (Agpat5, Q9D1E8); Cardiolipin synthase (CMP-forming) (Crls1, Q80ZM8); Glycerol-3-phosphate dehydrogenase [NAD(+)], cytoplasmic (Gpd1, P13707)

Metabolites:
CDP-DG(16:0/22:5(4Z,7Z,10Z,13Z,16Z)); CDP-DG(22:5(7Z,10Z,13Z,16Z,19Z)/18:1(9Z)); CL(16:0/22:5(4Z,7Z,10Z,13Z,16Z)/22:5(7Z,10Z,13Z,16Z,19Z)/18:1(9Z)); Coenzyme A; Cytidine monophosphate; Cytidine triphosphate; Dihydroxyacetone phosphate; Glycerol 3-phosphate; Hydrogen Ion; LPA(16:0/0:0); NAD; NADH; Osbondoyl-CoA; PA(16:0/22:5(4Z,7Z,10Z,13Z,16Z)); PG(16:0/22:5(4Z,7Z,10Z,13Z,16Z)); PGP(16:0/22:5(4Z,7Z,10Z,13Z,16Z)); Palmityl-CoA; Phosphate; Pyrophosphate; Water